# Mycolic acid biosynthesis - Rhizobium etli bv. phaseoli IE4803
KEGG pathway rep00074
Organism: Rhizobium etli bv. phaseoli IE4803 (Prokaryotes > Bacteria > Alphaproteobacteria > Rhizobium)
Derived from the reference map by orthology, which does not show that the pathway is active here.
Class: Metabolism > Lipid metabolism

Mycolic acids are alpha-alkyl, beta-hydroxy long-chain fatty acids, which are essential components of the cell walls of mycobacteria and related bacteria such as Nocardia and Rhodococcus. The structures of mycolic acids are composed of a meromycolic chain and an alpha-branch. Functional groups and carbon chain lengths vary depending on the genus, species and strain levels of bacteria. Corynebacteria also synthesize mycolic acids, called corynomycolic acids, which are shorter and less modified than mycobacterial mycolic acids. In mycobacteria, the biosynthetic pathway starts with de novo synthesis and elongation of fatty acids by FAS I and FAS II, respectively. FAS II products undergo further elongation, desaturation and modification to produce meromycolic acids, while carboxylation of very-long-chain acyl-CoA further elongated by FAS I yields carboxyacyl-CoA (alpha-branch). Mycolic beta-ketoester formed by condensation of the activated meromycolic chain and the carboxylated acyl chain, upon reduction, leads to the mature mycolate, TMM (trehalose monomycolate). Mycolyltransferase (Ag85) then catalyzes the transfer of a mycolate from TMM to the cell wall arabinogalactan and to other TMMs to form mAGP and TDM (trehalose dimycolate), respectively.

Reactions:
Acetyl-CoA => Malonyl-CoA. ATP + Acetyl-CoA + HCO3- <=> ADP + Orthophosphate + Malonyl-CoA (R00742, EC 6.4.1.2). Catalysed by acetyl-CoA/propionyl-CoA/long-chain acyl-CoA carboxylase, biotin carboxylase, biotin carboxyl carrier protein: IE4803_CH03653.
Malonyl-CoA + Acyl-carrier protein => Malonyl-[acyl-carrier protein]. Malonyl-CoA + Acyl-carrier protein <=> CoA + Malonyl-[acyl-carrier protein] (R01626, EC 2.3.1.39). Catalysed by [acyl-carrier-protein] S-malonyltransferase: fabD (IE4803_CH01451).
Very-long-chain acyl-CoA => Very-long-chain alpha-carboxyacyl-CoA. ATP + Very-long-chain acyl-CoA + HCO3- <=> ADP + Orthophosphate + Very-long-chain alpha-carboxyacyl-CoA (R13256, EC 6.4.1.-). Catalysed by acetyl-CoA/propionyl-CoA/long-chain acyl-CoA carboxylase, biotin carboxylase, biotin carboxyl carrier protein: IE4803_CH03653.
Apo-[acyl-carrier protein] => Acyl-carrier protein. CoA + Apo-[acyl-carrier protein] <=> Adenosine 3',5'-bisphosphate + Acyl-carrier protein (R01625, EC 2.7.8.7). Catalysed by holo-[acyl-carrier protein] synthase: acpS (IE4803_CH01400).

Other genes on the map:
acpP (IE4803_CH01453): acyl carrier protein AcpP [K02078]
